A KEGG organism pathway
Organism: Azospirillum brasilense Sp 7 (Prokaryotes > Bacteria > Alphaproteobacteria > Azospirillum)
The steps and any description are KEGG's general ones. This genome's genes are matched to them by orthology.

## Reaction sequence 1
(1) alpha-D-Glucose => alpha-D-Glucose 6-phosphate. ATP + alpha-D-Glucose <=> ADP + alpha-D-Glucose 6-phosphate (R01786, EC 2.7.1.2). Catalysed by glucokinase: AMK58_04480.
(2) alpha-D-Glucose 6-phosphate <=> D-Fructose 6-phosphate (R13199, EC 5.3.1.9). Catalysed by glucose-6-phosphate isomerase: pgi (AMK58_10985).
(3) D-Fructose 6-phosphate => D-Fructose 1,6-bisphosphate. ATP + D-Fructose 6-phosphate <=> ADP + D-Fructose 1,6-bisphosphate (R00756, EC 2.7.1.11). Catalysed by 6-phosphofructokinase 2: AMK58_28230; ATP-dependent phosphofructokinase / diphosphate-dependent phosphofructokinase: AMK58_05130.
(4) D-Fructose 1,6-bisphosphate <=> Glycerone phosphate + D-Glyceraldehyde 3-phosphate (R01068, EC 4.1.2.13). Catalysed by fructose-bisphosphate aldolase, class II: AMK58_27050; fructose-bisphosphate aldolase, class I: AMK58_09340.
(5) Glycerone phosphate <=> D-Glyceraldehyde 3-phosphate. D-Glyceraldehyde 3-phosphate <=> Glycerone phosphate (R01015, EC 5.3.1.1). Catalysed by triosephosphate isomerase (TIM): AMK58_06430.
(6) D-Glyceraldehyde 3-phosphate <=> 3-Phospho-D-glyceroyl phosphate. D-Glyceraldehyde 3-phosphate + Orthophosphate + NAD+ <=> 3-Phospho-D-glyceroyl phosphate + NADH + H+ (R01061, EC 1.2.1.12). Catalysed by glyceraldehyde 3-phosphate dehydrogenase (phosphorylating): gapA (AMK58_09320), gapA (AMK58_25245).
(7) 3-Phospho-D-glyceroyl phosphate <=> 3-Phospho-D-glycerate. ATP + 3-Phospho-D-glycerate <=> ADP + 3-Phospho-D-glyceroyl phosphate (R01512, EC 2.7.2.3). Catalysed by phosphoglycerate kinase: pgk (AMK58_11860).
(8) 3-Phospho-D-glycerate <=> 2-Phospho-D-glycerate. 2-Phospho-D-glycerate <=> 3-Phospho-D-glycerate (R01518, EC 5.4.2.11, 5.4.2.12). Catalysed by 2,3-bisphosphoglycerate-dependent phosphoglycerate mutase: gpmA (AMK58_20505); 2,3-bisphosphoglycerate-independent phosphoglycerate mutase: AMK58_11710; 2,3-bisphosphoglycerate-dependent phosphoglycerate mutase: AMK58_00190, AMK58_23510.
(9) 2-Phospho-D-glycerate <=> Phosphoenolpyruvate. 2-Phospho-D-glycerate <=> Phosphoenolpyruvate + H2O (R00658, EC 4.2.1.11). Catalysed by enolase 1/2/3: eno (AMK58_06485), AMK58_18585, eno (AMK58_26500).
(10) Phosphoenolpyruvate => Pyruvate. ATP + Pyruvate <=> ADP + Phosphoenolpyruvate (R00200, EC 2.7.1.40). Catalysed by pyruvate kinase: AMK58_05790, AMK58_06980, AMK58_18480, AMK58_26455.

## Reaction sequence 2
(1) Acetyl-CoA + Oxaloacetate <=> Citrate. Citrate + CoA <=> Acetyl-CoA + H2O + Oxaloacetate (R00351, EC 2.3.3.1). Catalysed by citrate synthase: gltA (AMK58_06350), gltA (AMK58_23665).
(2) Citrate => Isocitrate. Citrate <=> cis-Aconitate + H2O (R01325, EC 4.2.1.3). Catalysed by aconitate hydratase: AMK58_12720; aconitate hydratase 2 / 2-methylisocitrate dehydratase: AMK58_19825. Then: Isocitrate <=> cis-Aconitate + H2O (R01900, EC 4.2.1.3). Catalysed by aconitate hydratase: AMK58_12720; aconitate hydratase 2 / 2-methylisocitrate dehydratase: AMK58_19825. Alternatively: Citrate <=> Isocitrate (R01324, EC 4.2.1.3). Catalysed by aconitate hydratase: AMK58_12720; aconitate hydratase 2 / 2-methylisocitrate dehydratase: AMK58_19825.
(3) Isocitrate => 2-Oxoglutarate. Isocitrate + NADP+ <=> Oxalosuccinate + NADPH + H+ (R01899, EC 1.1.1.42). Catalysed by isocitrate dehydrogenase: AMK58_09920, AMK58_09950. Then: Oxalosuccinate <=> 2-Oxoglutarate + CO2 (R00268, EC 1.1.1.42). Catalysed by isocitrate dehydrogenase: AMK58_09920, AMK58_09950. Alternatively: Isocitrate + NADP+ <=> 2-Oxoglutarate + CO2 + NADPH + H+ (R00267, EC 1.1.1.42). Catalysed by isocitrate dehydrogenase: AMK58_09920, AMK58_09950.
(4) 2-Oxoglutarate + Enzyme N6-(lipoyl)lysine => [Dihydrolipoyllysine-residue succinyltransferase] S-succinyldihydrolipoyllysine. 2-Oxoglutarate + Thiamin diphosphate <=> 3-Carboxy-1-hydroxypropyl-ThPP + CO2 (R00621, EC 1.2.4.2). Catalysed by 2-oxoglutarate dehydrogenase E1 component: sucA (AMK58_02560), AMK58_26080. Then: 3-Carboxy-1-hydroxypropyl-ThPP + Enzyme N6-(lipoyl)lysine <=> [Dihydrolipoyllysine-residue succinyltransferase] S-succinyldihydrolipoyllysine + Thiamin diphosphate (R03316, EC 1.2.4.2). Catalysed by 2-oxoglutarate dehydrogenase E1 component: sucA, AMK58_26080. Alternatively: 2-Oxoglutarate + Enzyme N6-(lipoyl)lysine <=> [Dihydrolipoyllysine-residue succinyltransferase] S-succinyldihydrolipoyllysine + CO2 (R01700, EC 1.2.4.2). Catalysed by 2-oxoglutarate dehydrogenase E1 component: sucA, AMK58_26080.
(5) [Dihydrolipoyllysine-residue succinyltransferase] S-succinyldihydrolipoyllysine => Succinyl-CoA + Enzyme N6-(dihydrolipoyl)lysine. Succinyl-CoA + Enzyme N6-(dihydrolipoyl)lysine <=> CoA + [Dihydrolipoyllysine-residue succinyltransferase] S-succinyldihydrolipoyllysine (R02570, EC 2.3.1.61). Catalysed by 2-oxoglutarate dehydrogenase E2 component (dihydrolipoamide succinyltransferase): AMK58_02555.
(6) Enzyme N6-(dihydrolipoyl)lysine => Enzyme N6-(lipoyl)lysine. Enzyme N6-(dihydrolipoyl)lysine + NAD+ <=> Enzyme N6-(lipoyl)lysine + NADH + H+ (R07618, EC 1.8.1.4). Catalysed by dihydrolipoyl dehydrogenase: AMK58_11795, AMK58_17640.
* Alternative to steps 4-5: 2-Oxoglutarate <=> Succinyl-CoA. 2 Reduced ferredoxin + Succinyl-CoA + CO2 + 2 H+ <=> 2 Oxidized ferredoxin + 2-Oxoglutarate + CoA (R01197, EC 1.2.7.11, 1.2.7.3). Catalysed by 2-oxoglutarate/2-oxoacid ferredoxin oxidoreductase subunit alpha: AMK58_13260; 2-oxoglutarate/2-oxoacid ferredoxin oxidoreductase subunit beta: AMK58_13265.
(7) Succinyl-CoA <=> Succinate. ATP + Succinate + CoA <=> ADP + Orthophosphate + Succinyl-CoA (R00405, EC 6.2.1.5). Catalysed by succinyl-CoA synthetase alpha subunit: AMK58_02565, AMK58_06920, AMK58_25715; succinyl-CoA synthetase beta subunit: sucC (AMK58_02570), sucC (AMK58_06915), AMK58_25720. Alternatively: Succinyl-CoA + Acetate <=> Acetyl-CoA + Succinate (R10343, EC 2.8.3.18). Catalysed by succinyl-CoA:acetate CoA-transferase: AMK58_24175.
(8) Succinate <=> Fumarate. Quinone + Succinate <=> Hydroquinone + Fumarate (R02164, EC 1.3.5.1). Catalysed by succinate dehydrogenase flavoprotein subunit: AMK58_02680; succinate dehydrogenase iron-sulfur subunit: AMK58_02685; succinate dehydrogenase cytochrome b subunit: AMK58_02670; succinate dehydrogenase membrane anchor subunit: AMK58_02675.
(9) Fumarate <=> (S)-Malate. (S)-Malate <=> Fumarate + H2O (R01082, EC 4.2.1.2). Catalysed by fumarate hydratase, class I: AMK58_08010; fumarate hydratase, class II: AMK58_05095.
(10) (S)-Malate <=> Oxaloacetate. (S)-Malate + NAD+ <=> Oxaloacetate + NADH + H+ (R00342, EC 1.1.1.37). Catalysed by malate dehydrogenase: AMK58_02575.

## Reaction sequence 3
(1) D-Fructose 6-phosphate + D-Glyceraldehyde 3-phosphate <=> D-Erythrose 4-phosphate + D-Xylulose 5-phosphate (R01067, EC 2.2.1.1). Catalysed by transketolase: AMK58_09315.
(2) D-Erythrose 4-phosphate + D-Fructose 6-phosphate <=> Sedoheptulose 7-phosphate + D-Glyceraldehyde 3-phosphate. Sedoheptulose 7-phosphate + D-Glyceraldehyde 3-phosphate <=> D-Erythrose 4-phosphate + D-Fructose 6-phosphate (R08575, EC 2.2.1.2). Catalysed by transaldolase: AMK58_11780.
(3) Sedoheptulose 7-phosphate + D-Glyceraldehyde 3-phosphate <=> D-Ribose 5-phosphate + D-Xylulose 5-phosphate (R01641, EC 2.2.1.1). Catalysed by transketolase: AMK58_09315.
(4) D-Xylulose 5-phosphate <=> D-Ribulose 5-phosphate. D-Ribulose 5-phosphate <=> D-Xylulose 5-phosphate (R01529, EC 5.1.3.1). Catalysed by ribulose-phosphate 3-epimerase: AMK58_05705.
(5) D-Ribulose 5-phosphate <=> D-Ribose 5-phosphate. D-Ribose 5-phosphate <=> D-Ribulose 5-phosphate (R01056, EC 5.3.1.6). Catalysed by ribose 5-phosphate isomerase B: AMK58_08325.

## Reaction sequence 4
(1) Acetyl-CoA + Oxaloacetate <=> Citrate. Reaction R00351 (gltA), as in step 1 of reaction sequence 2.
(2) Citrate => cis-Aconitate. Reaction R01325 (AMK58_12720, AMK58_19825), as in step 2 of reaction sequence 2.
(3) cis-Aconitate => Isocitrate. Reaction R01900 (AMK58_12720, AMK58_19825), as in step 2 of reaction sequence 2.
(4) Isocitrate => Glyoxylate. Isocitrate <=> Succinate + Glyoxylate (R00479, EC 4.1.3.1). Catalysed by isocitrate/methylisocitrate lyase: AMK58_13240.
(5) Acetyl-CoA + Glyoxylate <=> (S)-Malate. (S)-Malate + CoA <=> Acetyl-CoA + H2O + Glyoxylate (R00472, EC 2.3.3.9). Catalysed by malate synthase: AMK58_04510, AMK58_12480.
(6) (S)-Malate <=> Oxaloacetate. Reaction R00342 (AMK58_02575), as in step 10 of reaction sequence 2.

## Reaction sequence 5
(1) Glycine + Lipoylprotein <=> [Protein]-S8-aminomethyldihydrolipoyllysine + CO2 (R03425, EC 1.4.4.2). Catalysed by glycine cleavage system P protein (glycine dehydrogenase) subunit 1: AMK58_09400; glycine cleavage system P protein (glycine dehydrogenase) subunit 2: AMK58_09395.
(2) [Protein]-S8-aminomethyldihydrolipoyllysine + Tetrahydrofolate <=> Dihydrolipoylprotein + 5,10-Methylenetetrahydrofolate + Ammonia (R04125, EC 2.1.2.10). Catalysed by glycine cleavage system T protein (aminomethyltransferase): gcvT (AMK58_09410).
(3) Dihydrolipoylprotein => Lipoylprotein. Dihydrolipoylprotein + NAD+ <=> Lipoylprotein + NADH + H+ (R03815, EC 1.8.1.4). Catalysed by dihydrolipoyl dehydrogenase: AMK58_11795, AMK58_17640.
(4) From the substrate of step 2: Glycine + Tetrahydrofolate => Ammonia + 5,10-Methylenetetrahydrofolate. Glycine + Tetrahydrofolate + NAD+ <=> 5,10-Methylenetetrahydrofolate + Ammonia + CO2 + NADH + H+ (R01221, EC 1.4.1.27). Catalysed by glycine cleavage system P protein (glycine dehydrogenase) subunit 1: AMK58_09400; glycine cleavage system P protein (glycine dehydrogenase) subunit 2: AMK58_09395; dihydrolipoyl dehydrogenase: AMK58_11795, AMK58_17640; glycine cleavage system T protein (aminomethyltransferase): gcvT; glycine cleavage system H protein: AMK58_09405.

## Reaction sequence 6
(1) 3-Phospho-D-glycerate => 3-Phosphonooxypyruvate. 3-Phospho-D-glycerate + NAD+ <=> 3-Phosphonooxypyruvate + NADH + H+ (R01513, EC 1.1.1.95). Catalysed by D-3-phosphoglycerate dehydrogenase / 2-oxoglutarate reductase: AMK58_09865.
(2) 3-Phosphonooxypyruvate => O-Phospho-L-serine. O-Phospho-L-serine + 2-Oxoglutarate <=> 3-Phosphonooxypyruvate + L-Glutamate (R04173, EC 2.6.1.52). Catalysed by phosphoserine aminotransferase: AMK58_09630.
(3) O-Phospho-L-serine => L-Serine. O-Phospho-L-serine + H2O <=> L-Serine + Orthophosphate (R00582, EC 3.1.3.3). Catalysed by phosphoserine phosphatase: AMK58_05490.

## Reaction sequence 7
(1) Propanoyl-CoA => (S)-Methylmalonyl-CoA. ATP + Propanoyl-CoA + HCO3- <=> ADP + Orthophosphate + (S)-Methylmalonyl-CoA (R01859, EC 6.4.1.3). Catalysed by propionyl-CoA carboxylase alpha subunit: AMK58_18970; propionyl-CoA carboxylase beta subunit: AMK58_18975.
(2) (S)-Methylmalonyl-CoA => (R)-Methylmalonyl-CoA. (R)-Methylmalonyl-CoA <=> (S)-Methylmalonyl-CoA (R02765, EC 5.1.99.1). Catalysed by methylmalonyl-CoA/ethylmalonyl-CoA epimerase: AMK58_06195.
(3) (R)-Methylmalonyl-CoA <=> Succinyl-CoA (R00833, EC 5.4.99.2). Catalysed by methylmalonyl-CoA mutase: AMK58_18960.

## Reaction sequence 8
(1) L-Serine => O-Acetyl-L-serine. L-Serine + Acetyl-CoA <=> O-Acetyl-L-serine + CoA (R00586, EC 2.3.1.30). Catalysed by serine O-acetyltransferase: AMK58_04570, AMK58_04900, AMK58_26980.
(2) O-Acetyl-L-serine + Hydrogen sulfide => L-Cysteine. O-Acetyl-L-serine + Hydrogen sulfide <=> L-Cysteine + Acetate (R00897, EC 2.5.1.47). Catalysed by cysteine synthase: AMK58_01080, AMK58_07695, AMK58_25770.

## Reaction sequence 9
(1) Acetyl-CoA <=> Acetyl phosphate. Acetyl-CoA + Orthophosphate <=> CoA + Acetyl phosphate (R00230, EC 2.3.1.8). Catalysed by phosphate acetyltransferase: AMK58_03750, AMK58_24070, AMK58_25745, AMK58_26505.
(2) Acetyl phosphate <=> Acetate. ATP + Acetate <=> ADP + Acetyl phosphate (R00315, EC 2.7.2.1). Catalysed by acetate kinase: AMK58_03755, AMK58_24065, AMK58_26510.

## Reaction sequence 10
(1) (S)-Malate <=> Pyruvate + CO2. (S)-Malate + NADP+ <=> Pyruvate + CO2 + NADPH + H+ (R00216, EC 1.1.1.40). Catalysed by malate dehydrogenase (oxaloacetate-decarboxylating)(NADP+): AMK58_01020, AMK58_18930.
(2) Pyruvate => Phosphoenolpyruvate. ATP + Pyruvate + Orthophosphate <=> AMP + Phosphoenolpyruvate + Diphosphate (R00206, EC 2.7.9.1). Catalysed by pyruvate, orthophosphate dikinase: AMK58_06990, AMK58_27295.

## Reaction sequence 11 (genes listed for only part of it)
(1) CO2 + D-Ribulose 1,5-bisphosphate => 3-Phospho-D-glycerate. Reaction R00024. No gene is listed for this step.
(2) 3-Phospho-D-glycerate <=> 3-Phospho-D-glyceroyl phosphate. Reaction R01512 (pgk), as in step 7 of reaction sequence 1.
(3) 3-Phospho-D-glyceroyl phosphate <=> D-Glyceraldehyde 3-phosphate. Reaction R01061 (gapA), as in step 6 of reaction sequence 1.
(4) D-Glyceraldehyde 3-phosphate <=> Glycerone phosphate. Reaction R01015 (AMK58_06430), as in step 5 of reaction sequence 1.
(5) D-Glyceraldehyde 3-phosphate + Glycerone phosphate <=> D-Fructose 1,6-bisphosphate. Reaction R01068 (AMK58_27050, AMK58_09340), as in step 4 of reaction sequence 1.
(6) D-Fructose 1,6-bisphosphate => D-Fructose 6-phosphate. D-Fructose 1,6-bisphosphate + H2O <=> D-Fructose 6-phosphate + Orthophosphate (R00762, EC 3.1.3.11). Catalysed by fructose-1,6-bisphosphatase II / sedoheptulose-1,7-bisphosphatase: glpX (AMK58_06775).
(7) D-Fructose 6-phosphate + D-Glyceraldehyde 3-phosphate <=> D-Erythrose 4-phosphate + D-Xylulose 5-phosphate. Reaction R01067 (AMK58_09315), as in step 1 of reaction sequence 3.
(8) D-Erythrose 4-phosphate + Glycerone phosphate => Sedoheptulose 1,7-bisphosphate. Sedoheptulose 1,7-bisphosphate <=> Glycerone phosphate + D-Erythrose 4-phosphate (R01829, EC 4.1.2.13). Catalysed by fructose-bisphosphate aldolase, class II: AMK58_27050; fructose-bisphosphate aldolase, class I: AMK58_09340.
(9) From the product of step 7: D-Erythrose 4-phosphate + D-Fructose 6-phosphate <=> Sedoheptulose 7-phosphate + D-Glyceraldehyde 3-phosphate. Reaction R08575 (AMK58_11780), as in step 2 of reaction sequence 3.
(10) From the product of step 8: Sedoheptulose 1,7-bisphosphate => Sedoheptulose 7-phosphate. Sedoheptulose 1,7-bisphosphate + H2O <=> Sedoheptulose 7-phosphate + Orthophosphate (R01845, EC 3.1.3.11, 3.1.3.37). Catalysed by fructose-1,6-bisphosphatase II / sedoheptulose-1,7-bisphosphatase: glpX.
(11) Sedoheptulose 7-phosphate + D-Glyceraldehyde 3-phosphate <=> D-Ribose 5-phosphate + D-Xylulose 5-phosphate. Reaction R01641 (AMK58_09315), as in step 3 of reaction sequence 3.
(12) D-Ribose 5-phosphate <=> D-Ribulose 5-phosphate. Reaction R01056 (AMK58_08325), as in step 5 of reaction sequence 3.
(13) From the product of step 11: D-Xylulose 5-phosphate <=> D-Ribulose 5-phosphate. Reaction R01529 (AMK58_05705), as in step 4 of reaction sequence 3.
(14) D-Ribulose 5-phosphate => D-Ribulose 1,5-bisphosphate. Reaction R01523. No gene is listed for this step.

## Reaction sequence 12 (genes listed for only part of it)
(1) Acetyl-CoA => Malonyl-CoA. ATP + Acetyl-CoA + HCO3- <=> ADP + Orthophosphate + Malonyl-CoA (R00742, EC 6.4.1.2). Catalysed by acetyl-CoA carboxylase, biotin carboxylase subunit: AMK58_04225; acetyl-CoA carboxylase carboxyl transferase subunit alpha: AMK58_12470; acetyl-CoA carboxylase carboxyl transferase subunit beta: AMK58_01640; acetyl-CoA carboxylase biotin carboxyl carrier protein: AMK58_04220.
(2) Malonyl-CoA => 3-Oxopropanoate. Reaction R00740. No gene is listed for this step.
(3) 3-Oxopropanoate => 3-Hydroxypropanoate. Reaction R09289. No gene is listed for this step.
(4) 3-Hydroxypropanoate => 3-Hydroxypropionyl-CoA. 3-Hydroxypropionyl-CoA + Diphosphate + AMP <=> 3-Hydroxypropanoate + CoA + ATP (R09286, EC 6.2.1.36). Catalysed by acrylyl-CoA reductase (NADPH) / 3-hydroxypropionyl-CoA dehydratase / 3-hydroxypropionyl-CoA synthetase: AMK58_10665.
(5) 3-Hydroxypropionyl-CoA => Propenoyl-CoA. 3-Hydroxypropionyl-CoA <=> Propenoyl-CoA + H2O (R03045, EC 4.2.1.116). Catalysed by acrylyl-CoA reductase (NADPH) / 3-hydroxypropionyl-CoA dehydratase / 3-hydroxypropionyl-CoA synthetase: AMK58_10665.
(6) Propenoyl-CoA => Propanoyl-CoA. Propanoyl-CoA + NADP+ <=> Propenoyl-CoA + NADPH + H+ (R00919, EC 1.3.1.84). Catalysed by acrylyl-CoA reductase (NADPH) / 3-hydroxypropionyl-CoA dehydratase / 3-hydroxypropionyl-CoA synthetase: AMK58_10665.
(7) Propanoyl-CoA => (S)-Methylmalonyl-CoA. Reaction R01859 (AMK58_18970, AMK58_18975), as in step 1 of reaction sequence 7.
(8) (S)-Methylmalonyl-CoA => (R)-Methylmalonyl-CoA. Reaction R02765 (AMK58_06195), as in step 2 of reaction sequence 7.
(9) (R)-Methylmalonyl-CoA => Succinyl-CoA. Reaction R00833 (AMK58_18960), as in step 3 of reaction sequence 7.
(10) Succinyl-CoA <=> Succinate. Reaction R00406. No gene is listed for this step.
(11) Succinate <=> Fumarate. Reaction R02164 (AMK58_02680, AMK58_02685, AMK58_02670, AMK58_02675), as in step 8 of reaction sequence 2.
(12) Fumarate <=> (S)-Malate. Reaction R01082 (AMK58_08010, AMK58_05095), as in step 9 of reaction sequence 2.
(13) (S)-Malate <=> L-Malyl-CoA. Reaction R00406. No gene is listed for this step.
(14) L-Malyl-CoA <=> Acetyl-CoA + Glyoxylate. Reaction R00473. No gene is listed for this step.
(15) From the product of step 6: Propanoyl-CoA <=> L-erythro-3-Methylmalyl-CoA. Reaction R00934. No gene is listed for this step.
(16) L-erythro-3-Methylmalyl-CoA <=> 2-Methylfumaryl-CoA. Reaction R05076. No gene is listed for this step.
(17) 2-Methylfumaryl-CoA <=> 3-Methylfumaryl-CoA (R09283, EC 5.4.1.3). Catalysed by 2-methylfumaryl-CoA isomerase: AMK58_26100.
(18) 3-Methylfumaryl-CoA => (3S)-Citramalyl-CoA. 3-Methylfumaryl-CoA + H2O <=> (3S)-Citramalyl-CoA (R09282, EC 4.2.1.153). Catalysed by 3-methylfumaryl-CoA hydratase: AMK58_14525.
(19) (3S)-Citramalyl-CoA => Acetyl-CoA + Pyruvate. Reaction R00237. No gene is listed for this step.

## Reaction sequence 13 (genes listed for only part of it)
(1) Acetyl-CoA <=> Pyruvate. 2 Reduced ferredoxin + Acetyl-CoA + CO2 + 2 H+ <=> 2 Oxidized ferredoxin + Pyruvate + CoA (R01196, EC 1.2.7.11). Catalysed by 2-oxoglutarate/2-oxoacid ferredoxin oxidoreductase subunit alpha: AMK58_13260; 2-oxoglutarate/2-oxoacid ferredoxin oxidoreductase subunit beta: AMK58_13265.
(2) Pyruvate => Phosphoenolpyruvate. Reaction R00206 (AMK58_06990, AMK58_27295), as in step 2 of reaction sequence 10.
(3) Phosphoenolpyruvate => Oxaloacetate. Orthophosphate + Oxaloacetate <=> H2O + Phosphoenolpyruvate + CO2 (R00345, EC 4.1.1.31). Catalysed by phosphoenolpyruvate carboxylase: AMK58_27060.
(4) Oxaloacetate <=> (S)-Malate. Reaction R00342 (AMK58_02575), as in step 10 of reaction sequence 2.
(5) (S)-Malate <=> Fumarate. Reaction R01082 (AMK58_08010, AMK58_05095), as in step 9 of reaction sequence 2.
(6) Fumarate <=> Succinate. Reaction R02164 (AMK58_02680, AMK58_02685, AMK58_02670, AMK58_02675), as in step 8 of reaction sequence 2.
(7) Succinate <=> Succinyl-CoA. Reaction R00405 (AMK58_02565, AMK58_06920, AMK58_25715, sucC, AMK58_25720), as in step 7 of reaction sequence 2.
(8) Succinyl-CoA <=> 2-Oxoglutarate. Reaction R01197 (AMK58_13260, AMK58_13265), as in the alternative to steps 4-5 of reaction sequence 2.
(9) 2-Oxoglutarate <=> Isocitrate. Reaction R00267 (AMK58_09920, AMK58_09950), as in step 3 of reaction sequence 2.
(10) Isocitrate => cis-Aconitate. Reaction R01900 (AMK58_12720, AMK58_19825), as in step 2 of reaction sequence 2.
(11) cis-Aconitate => Citrate. Reaction R01325 (AMK58_12720, AMK58_19825), as in step 2 of reaction sequence 2.
(12) Citrate => (3S)-Citryl-CoA. Reaction R01322. No gene is listed for this step.
(13) (3S)-Citryl-CoA => Oxaloacetate + Acetyl-CoA. Reaction R00354. No gene is listed for this step.

## Reaction sequence 14 (genes listed for only part of it)
(1) beta-D-Glucose 6-phosphate => D-Glucono-1,5-lactone 6-phosphate. Reaction R02736 or R10907. No gene is listed for this step.
(2) D-Glucono-1,5-lactone 6-phosphate => 6-Phospho-D-gluconate. Reaction R02035. No gene is listed for this step.
(3) 6-Phospho-D-gluconate => D-Ribulose 5-phosphate. 6-Phospho-D-gluconate + NADP+ <=> D-Ribulose 5-phosphate + CO2 + NADPH + H+ (R01528, EC 1.1.1.44). Catalysed by 6-phosphogluconate dehydrogenase: AMK58_16595. Alternatively: 6-Phospho-D-gluconate + NAD+ <=> D-Ribulose 5-phosphate + CO2 + NADH + H+ (R10221, EC 1.1.1.343). Catalysed by 6-phosphogluconate dehydrogenase: AMK58_16595.
(4) D-Ribulose 5-phosphate <=> D-Xylulose 5-phosphate. Reaction R01529 (AMK58_05705), as in step 4 of reaction sequence 3.
(5) From the product of step 3: D-Ribulose 5-phosphate <=> D-Ribose 5-phosphate. Reaction R01056 (AMK58_08325), as in step 5 of reaction sequence 3.
(6) D-Ribose 5-phosphate + D-Xylulose 5-phosphate <=> Sedoheptulose 7-phosphate + D-Glyceraldehyde 3-phosphate. Reaction R01641 (AMK58_09315), as in step 3 of reaction sequence 3.
(7) Sedoheptulose 7-phosphate + D-Glyceraldehyde 3-phosphate <=> D-Erythrose 4-phosphate + D-Fructose 6-phosphate. Reaction R08575 (AMK58_11780), as in step 2 of reaction sequence 3.
(8) D-Erythrose 4-phosphate + D-Xylulose 5-phosphate <=> D-Fructose 6-phosphate + D-Glyceraldehyde 3-phosphate. Reaction R01067 (AMK58_09315), as in step 1 of reaction sequence 3.
(9) D-Fructose 6-phosphate <=> alpha-D-Glucose 6-phosphate. Reaction R13199 (pgi), as in step 2 of reaction sequence 1.
(10) alpha-D-Glucose 6-phosphate <=> beta-D-Glucose 6-phosphate (R02739, EC 5.3.1.9). Catalysed by glucose-6-phosphate isomerase: pgi.

## Reaction sequence 15 (genes listed for only part of it)
(1) Acetyl-CoA <=> Acetoacetyl-CoA. 2 Acetyl-CoA <=> CoA + Acetoacetyl-CoA (R00238, EC 2.3.1.9). Catalysed by acetyl-CoA C-acetyltransferase: AMK58_22500, AMK58_23235, AMK58_26795.
(2) Acetoacetyl-CoA <=> (R)-3-Hydroxybutanoyl-CoA. (R)-3-Hydroxybutanoyl-CoA + NADP+ <=> Acetoacetyl-CoA + NADPH + H+ (R01977, EC 1.1.1.36). Catalysed by acetoacetyl-CoA reductase: AMK58_24020, AMK58_26800.
(3) (R)-3-Hydroxybutanoyl-CoA <=> Crotonoyl-CoA. (R)-3-Hydroxybutanoyl-CoA <=> Crotonoyl-CoA + H2O (R03027, EC 4.2.1.55). Catalysed by 3-hydroxybutyryl-CoA dehydratase: AMK58_10940, AMK58_15735.
(4) Crotonoyl-CoA => (2S)-Ethylmalonyl-CoA. Reaction R09291. No gene is listed for this step.
(5) (2S)-Ethylmalonyl-CoA <=> (2R)-Ethylmalonyl-CoA (R09979, EC 5.1.99.1). Catalysed by methylmalonyl-CoA/ethylmalonyl-CoA epimerase: AMK58_06195.
(6) (2R)-Ethylmalonyl-CoA => (2S)-Methylsuccinyl-CoA. Reaction R09292. No gene is listed for this step.
(7) (2S)-Methylsuccinyl-CoA => 2-Methylfumaryl-CoA. (2S)-Methylsuccinyl-CoA + Electron-transferring flavoprotein <=> 2-Methylfumaryl-CoA + Reduced electron-transferring flavoprotein (R09293, EC 1.3.8.12). Catalysed by (2S)-methylsuccinyl-CoA dehydrogenase: AMK58_26085.
(8) 2-Methylfumaryl-CoA <=> L-erythro-3-Methylmalyl-CoA. Reaction R05076. No gene is listed for this step.
(9) L-erythro-3-Methylmalyl-CoA <=> Propanoyl-CoA + Glyoxylate. Reaction R00934. No gene is listed for this step.
(10) Glyoxylate <=> L-Malyl-CoA. Reaction R00473. No gene is listed for this step.
(11) L-Malyl-CoA => (S)-Malate. Reaction R10612. No gene is listed for this step.
(12) From the product of step 9: Propanoyl-CoA => (S)-Methylmalonyl-CoA. Reaction R01859 (AMK58_18970, AMK58_18975), as in step 1 of reaction sequence 7.
(13) (S)-Methylmalonyl-CoA => (R)-Methylmalonyl-CoA. Reaction R02765 (AMK58_06195), as in step 2 of reaction sequence 7.
(14) (R)-Methylmalonyl-CoA => Succinyl-CoA. Reaction R00833 (AMK58_18960), as in step 3 of reaction sequence 7.

## Reaction sequence 16 (genes listed for only part of it)
(1) Glycine => L-Serine. 5,10-Methylenetetrahydrofolate + Glycine + H2O <=> Tetrahydrofolate + L-Serine (R00945, EC 2.1.2.1). Catalysed by glycine hydroxymethyltransferase: glyA (AMK58_08320).
(2) L-Serine => Hydroxypyruvate. Reaction R00588. No gene is listed for this step.
(3) Hydroxypyruvate => D-Glycerate. Reaction R01388. No gene is listed for this step.
(4) D-Glycerate => 2-Phospho-D-glycerate. D-Glycerate + ATP <=> 2-Phospho-D-glycerate + ADP (R08572, EC 2.7.1.165). Catalysed by glycerate 2-kinase: AMK58_06950.
(5) 2-Phospho-D-glycerate <=> Phosphoenolpyruvate. Reaction R00658 (eno, AMK58_18585), as in step 9 of reaction sequence 1.
(6) Phosphoenolpyruvate => Oxaloacetate. Reaction R00345 (AMK58_27060), as in step 3 of reaction sequence 13.
(7) Oxaloacetate <=> (S)-Malate. Reaction R00342 (AMK58_02575), as in step 10 of reaction sequence 2.
(8) (S)-Malate => L-Malyl-CoA. Reaction R01256. No gene is listed for this step.
(9) L-Malyl-CoA <=> Glyoxylate. Reaction R00473. No gene is listed for this step.
(10) Glyoxylate => Glycine. Reaction R00588. No gene is listed for this step.

## Reaction sequence 17 (genes listed for only part of it)
(1) D-Gluconic acid => 2-Dehydro-3-deoxy-D-gluconate. Reaction R01538. No gene is listed for this step.
(2) 2-Dehydro-3-deoxy-D-gluconate => 2-Dehydro-3-deoxy-6-phospho-D-gluconate. ATP + 2-Dehydro-3-deoxy-D-gluconate <=> ADP + 2-Dehydro-3-deoxy-6-phospho-D-gluconate (R01541, EC 2.7.1.45). Catalysed by 2-dehydro-3-deoxygluconokinase: AMK58_26165.
(3) 2-Dehydro-3-deoxy-6-phospho-D-gluconate <=> D-Glyceraldehyde 3-phosphate + Pyruvate (R05605, EC 4.1.2.14). Catalysed by 2-dehydro-3-deoxyphosphogluconate aldolase / (4S)-4-hydroxy-2-oxoglutarate aldolase: AMK58_26155.
(4) D-Glyceraldehyde 3-phosphate <=> 3-Phospho-D-glyceroyl phosphate. Reaction R01061 (gapA), as in step 6 of reaction sequence 1.
(5) 3-Phospho-D-glyceroyl phosphate <=> 3-Phospho-D-glycerate. Reaction R01512 (pgk), as in step 7 of reaction sequence 1.

## Further reactions
* Crotonoyl-CoA <=> (S)-3-Hydroxybutanoyl-CoA. (S)-3-Hydroxybutanoyl-CoA <=> Crotonoyl-CoA + H2O (R03026, EC 4.2.1.150). Catalysed by short-chain-enoyl-CoA hydratase: AMK58_08565, AMK58_12070, AMK58_22535.
* (S)-3-Hydroxybutanoyl-CoA <=> Acetoacetyl-CoA. (S)-3-Hydroxybutanoyl-CoA + NAD+ <=> Acetoacetyl-CoA + NADH + H+ (R01975, EC 1.1.1.35). Catalysed by 3-hydroxyacyl-CoA dehydrogenase: AMK58_19430.
* Hydrogen peroxide => Oxygen. 2 Hydrogen peroxide <=> Oxygen + 2 H2O (R00009, EC 1.11.1.6). Catalysed by catalase: AMK58_13145, AMK58_27495.
* CO2 <=> Formylmethanofuran. Formylmethanofuran + 2 Oxidized ferredoxin + H2O <=> Methanofuran + 2 Reduced ferredoxin + CO2 + 2 H+ (R03015, EC 1.2.7.12). Catalysed by formylmethanofuran dehydrogenase subunit B: AMK58_22355; formylmethanofuran dehydrogenase subunit C: AMK58_22370.
* Formylmethanofuran => 5-Formyl-5,6,7,8-tetrahydromethanopterin. Formylmethanofuran + 5,6,7,8-Tetrahydromethanopterin <=> Methanofuran + 5-Formyl-5,6,7,8-tetrahydromethanopterin (R03390, EC 2.3.1.101). Catalysed by formylmethanofuran--tetrahydromethanopterin N-formyltransferase: AMK58_22365.
* 5-Formyl-5,6,7,8-tetrahydromethanopterin <=> 5,10-Methenyltetrahydromethanopterin. 5,10-Methenyltetrahydromethanopterin + H2O <=> 5-Formyl-5,6,7,8-tetrahydromethanopterin + H+ (R03464, EC 3.5.4.27). Catalysed by methenyltetrahydromethanopterin cyclohydrolase: AMK58_22330.
* Acetate => Acetyl-CoA. ATP + Acetate + CoA <=> AMP + Diphosphate + Acetyl-CoA (R00235, EC 6.2.1.1). Catalysed by acetyl-CoA synthetase: AMK58_02065, AMK58_20165, AMK58_23185.
* 10-Formyltetrahydrofolate => 5,10-Methenyltetrahydrofolate. 5,10-Methenyltetrahydrofolate + H2O <=> 10-Formyltetrahydrofolate + H+ (R01655, EC 3.5.4.9). Catalysed by methylenetetrahydrofolate dehydrogenase (NADP+) / methenyltetrahydrofolate cyclohydrolase: AMK58_01485.
* 5,10-Methenyltetrahydrofolate => 5,10-Methylenetetrahydrofolate. 5,10-Methylenetetrahydrofolate + NADP+ <=> 5,10-Methenyltetrahydrofolate + NADPH (R01220, EC 1.5.1.5). Catalysed by methylenetetrahydrofolate dehydrogenase (NADP+) / methenyltetrahydrofolate cyclohydrolase: AMK58_01485.
* 5,10-Methylenetetrahydrofolate => 5-Methyltetrahydrofolate. 5-Methyltetrahydrofolate + NAD+ <=> 5,10-Methylenetetrahydrofolate + NADH + H+ (R07168, EC 1.5.1.54). Catalysed by methylenetetrahydrofolate reductase (NADH): AMK58_08800.
* Propanoyl-CoA => Propenoyl-CoA. Electron-transferring flavoprotein + Propanoyl-CoA <=> Reduced electron-transferring flavoprotein + Propenoyl-CoA (R04432, EC 1.3.8.1). Catalysed by butyryl-CoA dehydrogenase: AMK58_23240.
* 3-Oxopropanoate => Acetyl-CoA. 3-Oxopropanoate + CoA + NAD+ <=> Acetyl-CoA + CO2 + NADH + H+ (R00705, EC 1.2.1.18, 1.2.1.27). Catalysed by malonate-semialdehyde dehydrogenase (acetylating) / methylmalonate-semialdehyde dehydrogenase: AMK58_22950.
* 3-Oxopropanoate => Acetyl-CoA. 3-Oxopropanoate + CoA + NADP+ <=> Acetyl-CoA + CO2 + NADPH + H+ (R00706, EC 1.2.1.18). Catalysed by malonate-semialdehyde dehydrogenase (acetylating) / methylmalonate-semialdehyde dehydrogenase: AMK58_22950.
* 6-Phospho-D-gluconate => 2-Dehydro-3-deoxy-6-phospho-D-gluconate. 6-Phospho-D-gluconate <=> 2-Dehydro-3-deoxy-6-phospho-D-gluconate + H2O (R02036, EC 4.2.1.12). Catalysed by phosphogluconate dehydratase: AMK58_16610.
* D-Ribose 5-phosphate <=> 5-Phospho-alpha-D-ribose 1-diphosphate. ATP + D-Ribose 5-phosphate <=> AMP + 5-Phospho-alpha-D-ribose 1-diphosphate (R01049, EC 2.7.6.1). Catalysed by ribose-phosphate pyrophosphokinase: AMK58_05935, AMK58_27345.
* (Z)-But-2-ene-1,2,3-tricarboxylate <=> (2S,3R)-3-Hydroxybutane-1,2,3-tricarboxylate. (2S,3R)-3-Hydroxybutane-1,2,3-tricarboxylate <=> (Z)-But-2-ene-1,2,3-tricarboxylate + H2O (R04425, EC 4.2.1.99). Catalysed by aconitate hydratase 2 / 2-methylisocitrate dehydratase: AMK58_19825; aconitate hydratase A / 2-methylisocitrate dehydratase: AMK58_12720.
* Pyruvate => Acetyl-CoA. Pyruvate + CoA + NAD+ <=> Acetyl-CoA + CO2 + NADH + H+ (R00209, EC 1.2.1.104). Catalysed by pyruvate dehydrogenase E1 component subunit alpha: AMK58_17655; pyruvate dehydrogenase E1 component subunit beta: AMK58_17650; pyruvate dehydrogenase E1 component: AMK58_24415; dihydrolipoyl dehydrogenase: AMK58_11795, AMK58_17640; pyruvate dehydrogenase E2 component (dihydrolipoyllysine-residue acetyltransferase): AMK58_15665, AMK58_17645.
* Butanoyl-CoA => Crotonoyl-CoA. Butanoyl-CoA + FAD <=> FADH2 + Crotonoyl-CoA (R01175, EC 1.3.8.1). Catalysed by butyryl-CoA dehydrogenase: AMK58_23240.
* (S)-3-Hydroxybutanoyl-CoA <=> Acetoacetyl-CoA. (S)-3-Hydroxybutanoyl-CoA + NADP+ <=> Acetoacetyl-CoA + NADPH + H+ (R01976, EC 1.1.1.157). Catalysed by 3-hydroxybutyryl-CoA dehydrogenase: AMK58_14705.
* 2-Oxoglutarate => Succinyl-CoA. 2-Oxoglutarate + CoA + NAD+ <=> Succinyl-CoA + CO2 + NADH + H+ (R08549, EC 1.2.1.105). Catalysed by 2-oxoglutarate dehydrogenase E1 component: sucA, AMK58_26080; dihydrolipoyl dehydrogenase: AMK58_11795, AMK58_17640; 2-oxoglutarate dehydrogenase E2 component (dihydrolipoamide succinyltransferase): AMK58_02555.
* alpha-D-Glucose 6-phosphate <=> beta-D-Fructose 6-phosphate (R02740, EC 5.3.1.9). Catalysed by glucose-6-phosphate isomerase: pgi.
* L-Serine => Ammonia + Pyruvate. L-Serine <=> Pyruvate + Ammonia (R00220, EC 4.3.1.19). Catalysed by threonine dehydratase: AMK58_05740, AMK58_10000, AMK58_19600, AMK58_26930.
* Ammonia => Carbamoyl phosphate. ATP + Ammonia + HCO3- <=> ADP + Carbamoyl phosphate + H2O (R00150, EC 2.7.2.2). Catalysed by carbamate kinase: AMK58_28175.
* Formylmethanofuran => Formate. Formylmethanofuran + H2O <=> Formate + Methanofuran (R08060, EC 1.2.7.12). Catalysed by formylmethanofuran dehydrogenase subunit B: AMK58_22355; formylmethanofuran dehydrogenase subunit C: AMK58_22370.
* Formate => CO2. Formate + NAD+ <=> H+ + CO2 + NADH (R00519, EC 1.17.1.9). Catalysed by formate dehydrogenase major subunit: AMK58_04325, AMK58_17075, AMK58_21235, AMK58_21540, AMK58_26610; formate dehydrogenase iron-sulfur subunit: AMK58_04330, AMK58_17080, AMK58_21230, AMK58_21545; formate dehydrogenase subunit delta: AMK58_17065; formate dehydrogenase subunit gamma: AMK58_04340, AMK58_17085, AMK58_21225, AMK58_21550; formate dehydrogenase beta subunit: AMK58_26605.
* 5,10-Methylenetetrahydromethanopterin => 5,10-Methenyltetrahydromethanopterin. 5,10-Methylenetetrahydromethanopterin + NADP+ <=> 5,10-Methenyltetrahydromethanopterin + NADPH (R08059, EC 1.5.1.-). Catalysed by methylene-tetrahydromethanopterin dehydrogenase: AMK58_22340.
* D-Gluconic acid => 6-Phospho-D-gluconate. ATP + D-Gluconic acid <=> ADP + 6-Phospho-D-gluconate (R01737, EC 2.7.1.12). Catalysed by gluconokinase: AMK58_16605.
* Formaldehyde => Formate. S-Formylglutathione + H2O <=> Formate + Glutathione (R00527, EC 3.1.2.12). Catalysed by S-formylglutathione hydrolase: AMK58_15115.
* Formaldehyde => Formate. S-(Hydroxymethyl)glutathione + NAD+ <=> S-Formylglutathione + NADH + H+ (R06983, EC 1.1.1.284). Catalysed by S-(hydroxymethyl)glutathione dehydrogenase / alcohol dehydrogenase: AMK58_15110.
* Formaldehyde => 5,10-Methylenetetrahydromethanopterin. 5,6,7,8-Tetrahydromethanopterin + Formaldehyde <=> 5,10-Methylenetetrahydromethanopterin + H2O (R08058, EC 4.2.1.147). Catalysed by 5,6,7,8-tetrahydromethanopterin hydro-lyase: AMK58_22315.

This pathway is Carbon metabolism - Azospirillum brasilense Sp 7.
KEGG pathway abf01200
Class: Pathway map

Carbon metabolism is the most basic aspect of life. This map presents an overall view of central carbon metabolism, where the number of carbons is shown for each compound denoted by a circle, excluding a cofactor (CoA, CoM, THF, or THMPT) that is replaced by an asterisk. The map contains carbon utilization pathways of glycolysis (map00010), pentose phosphate pathway (map00030), and citrate cycle (map00020), and six known carbon fixation pathways (map00710 and map00720) as well as some pathways of methane metabolism (map00680). The six carbon fixation pathways are: (1) reductive pentose phosphate cycle (Calvin cycle) in plants and cyanobacteria that perform oxygenic photosynthesis, (2) reductive citrate cycle in photosynthetic green sulfur bacteria and some chemolithoautotrophs, (3) 3-hydroxypropionate bi-cycle in photosynthetic green nonsulfur bacteria, two variants of 4-hydroxybutyrate pathways in Crenarchaeota called (4) hydroxypropionate-hydroxybutyrate cycle and (5) dicarboxylate-hydroxybutyrate cycle, and (6) reductive acetyl-CoA pathway in methanogenic bacteria.

## Modules complete in this genome
* Serine biosynthesis, glycerate-3P => serine (M00020)
* Cysteine biosynthesis, serine => cysteine (M00021)
* Citrate cycle, first carbon oxidation, oxaloacetate => 2-oxoglutarate (M00010)
* Citrate cycle, second carbon oxidation, 2-oxoglutarate => oxaloacetate (M00011)
* Glyoxylate cycle (M00012)
* Glycolysis, core module involving three-carbon compounds (M00002)
* PRPP biosynthesis, ribose-5P => PRPP (M00005)
* Glycolysis (Embden-Meyerhof pathway), glucose => pyruvate (M00001)
* Pentose phosphate pathway, non-oxidative phase, fructose-6P => ribose-5P (M00007)
* Citrate cycle (TCA cycle, Krebs cycle) (M00009)
* Propanoyl-CoA metabolism, propanoyl-CoA => succinyl-CoA (M00741)
* Glycine cleavage system (M00621)
* Phosphate acetyltransferase-acetate kinase pathway, acetyl-CoA => acetate (M00579)
* CAM (Crassulacean acid metabolism), dark (M00168)
* Pyruvate oxidation, pyruvate => acetyl-CoA (M00307)
* CAM (Crassulacean acid metabolism), light (M00169)
